Nucleotides and nucleic acids in an organism or community that the file does not name
Subsystem of lane122s000541_shovill (franciscozorrilla/soil_auxo), a genome-scale metabolic model of an organism or community that the file does not name. It holds 14 reactions and 8 genes.
The model file names no subsystems; reactions are grouped by the subsystem or pathway that their identifiers have in BiGG, VMH, KEGG or MetaCyc, so a group may be only a fragment of its pathway.

1. 3  nucleotidase  3  AMP (3NUCLE1), EC 3.1.3.6
   3 AMP + H2O <-> Adenosine + Phosphate  (cytosol)
   Genes: contig00001_420
   Rhea 27898, 27899; KEGG R01562; MetaNetX MNXR94935

2. 3  nucleotidase  3  UMP (3NUCLE2), EC 3.1.3.6
   3 UMP + H2O <-> Phosphate + Uridine  (cytosol)
   Genes: contig00001_420
   Rhea 27890, 27891; KEGG R01877; MetaNetX MNXR94932

3. 3  nucleotidase  3  cMP (3NUCLE3), EC 3.1.3.6
   3 CMP + H2O <-> Cytidine + Phosphate  (cytosol)
   Genes: contig00001_420
   Rhea 27894, 27895; KEGG R02370; MetaNetX MNXR94934

4. 3  nucleotidase  guanosine 3  phosphate (3NUCLE4), EC 3.1.3.6
   Guanosine 3 phosphate + H2O <-> Guanosine + Phosphate  (cytosol)
   Genes: contig00001_420
   Rhea 27862, 27863; KEGG R02148; MetaNetX MNXR94936

5. Deoxycytidine kinase (ADADir), EC 2.7.1.145, 2.7.1.213, 2.7.1.74
   ATP + Deoxycytidine -> ADP + DCMP + H+  (cytosol)
   Genes: contig00034_8
   Rhea 46040, 46041; KEGG R01666; MetaNetX MNXR95433

6. Deoxyinosine kinase (DINSK)
   ATP + Deoxyinosine -> ADP + DIMP C10H12N4O7P + H+  (cytosol)
   Genes: contig00034_9
   MetaNetX MNXR97464

7. NAD kinase  GTP (NADK1), EC 2.7.1.23
   GTP + Nicotinamide adenine dinucleotide -> GDP + H+ + Nicotinamide adenine dinucleotide phosphate  (cytosol)
   Genes: contig00003_576
   MetaNetX MNXR101883

8. NAD kinase  dATP (NADK2), EC 2.7.1.23
   DATP + Nicotinamide adenine dinucleotide -> DADP + H+ + Nicotinamide adenine dinucleotide phosphate  (cytosol)
   Genes: contig00003_576
   MetaNetX MNXR101884

9. NAD kinase  dGTP (NADK3), EC 2.7.1.23
   DGTP + Nicotinamide adenine dinucleotide -> DGDP + H+ + Nicotinamide adenine dinucleotide phosphate  (cytosol)
   Genes: contig00003_576
   MetaNetX MNXR101885

10. NAD kinase  dCTP (NADK4), EC 2.7.1.23
   DCTP + Nicotinamide adenine dinucleotide -> DCDP + H+ + Nicotinamide adenine dinucleotide phosphate  (cytosol)
   Genes: contig00003_576
   MetaNetX MNXR101886

11. NAD kinase  dTTP (NADK5), EC 2.7.1.23
   DTTP + Nicotinamide adenine dinucleotide -> DTDP + H+ + Nicotinamide adenine dinucleotide phosphate  (cytosol)
   Genes: contig00003_576
   MetaNetX MNXR101887

12. Phosphoribosylformylglycinamidine synthase (PRFGS_1), EC 6.3.5.3
   ATP + N2-Formyl-N1-(5-phospho-D-ribosyl)glycinamide + L-Glutamine + H2O -> ADP + 2-(Formamido)-N1-(5-phospho-D-ribosyl)acetamidine + L-Glutamate + 2 H+ + Phosphate  (cytosol)
   Genes: contig00013_5 and contig00013_6 and contig00013_7
   Rhea 17129, 17130; MetaNetX MNXR138721

13. Phosphoribosylaminoimidazole synthetase (PRAIS_1), EC 6.3.3.1
   ATP + 2-(Formamido)-N1-(5-phospho-D-ribosyl)acetamidine -> ADP + 5-amino-1-(5-phospho-D-ribosyl)imidazole + H+ + Phosphate  (cytosol)
   Genes: contig00013_9
   Rhea 23032, 23033; MetaNetX MNXR138720

14. Uricase (URIC), EC 1.7.3.3
   2 H2O + O2 + Urate -> Allantoin + CO2 + Hydrogen peroxide  (cytosol)
   Rhea 30651, 30652; MetaNetX MNXR105159

Genes: contig00001_420, contig00034_8, contig00034_9, contig00003_576, contig00013_9, contig00013_5, contig00013_6, contig00013_7